A KEGG organism pathway
Organism: Streptomyces sp. FR-008 (Prokaryotes > Bacteria > Actinomycetota > Streptomyces)
The steps and any description are KEGG's general ones. This genome's genes are matched to them by orthology.
Only part of this genome's gene assignments is listed here.

## Reactions
* 3-Oxo-OPC8-CoA => OPC6-CoA. OPC6-CoA + Acetyl-CoA <=> CoA + 3-Oxo-OPC8-CoA (R07891, EC 2.3.1.16). Catalysed by acetyl-CoA acyltransferase: SFR_1066.
* 3-Oxo-OPC6-CoA => OPC4-CoA. OPC4-CoA + Acetyl-CoA <=> CoA + 3-Oxo-OPC6-CoA (R07895, EC 2.3.1.16). Catalysed by acetyl-CoA acyltransferase: SFR_1066.
* 3-Oxo-OPC4-CoA => (+)-7-Isojasmonic acid CoA. (+)-7-Isojasmonic acid CoA + Acetyl-CoA <=> CoA + 3-Oxo-OPC4-CoA (R07899, EC 2.3.1.16). Catalysed by acetyl-CoA acyltransferase: SFR_1066.

The pathway described above: alpha-Linolenic acid metabolism - Streptomyces sp. FR-008
KEGG pathway stfr00592
Class: Metabolism > Lipid metabolism
